poly(ribitol phosphate) wall teichoic acid biosynthesis II (S. aureus) in an organism or community that the file does not name
Subsystem of GCA_000018045.1 (dienerlab/2026_strain_course), a genome-scale metabolic model of an organism or community that the file does not name. It holds 5 reactions and 11 genes.

1. ATP phosphohydrolase (protein-secreting) (rxn00062_c0), EC 7.6.2.2
   H2O + ATP => Phosphate + H+ + ADP  (cytosol)
   Genes: CP000822_1_62 or CP000822_1_1599 or CP000822_1_1862 or CP000822_1_1962 or CP000822_1_2248 or CP000822_1_2249 or CP000822_1_2342 or CP000822_1_3231 or CP000822_1_4045

2. UDP-N-acetyl-D-glucosamine 2-epimerase (rxn00292_c0), EC 5.1.3.14
   H2O + UDP-N-acetylglucosamine => UDP + N-Acetyl-D-mannosamine  (cytosol)
   Genes: CP000822_1_106

3. UDP-N-acetyl-D-glucosamine 2-epimerase (rxn00297_c0), EC 5.1.3.14
   UDP-N-acetylglucosamine <=> UDP-N-acetyl-D-mannosamine  (cytosol)
   Genes: CP000822_1_106

4. N-acetyl-D-mannosamine N-acetylmannosaminohydrolase (rxn01953_c0), EC 5.1.3.14
   H2O + UDP-N-acetyl-D-mannosamine => UDP + N-Acetyl-D-mannosamine  (cytosol)
   Genes: CP000822_1_106

5. UDP-N-acetyl-D-glucosamine:undecaprenyl-phosphate N-acetyl-D-glucosamine phosphotransferase (rxn08040_c0), EC 2.7.8.33
   UDP-N-acetylglucosamine + Undecaprenylphosphate <=> UMP + Undecaprenyl diphospho N-acetyl-glucosamine  (cytosol)
   Genes: CP000822_1_104

Genes: CP000822_1_62, CP000822_1_1599, CP000822_1_1862, CP000822_1_1962, CP000822_1_2248, CP000822_1_2249, CP000822_1_2342, CP000822_1_3231, CP000822_1_4045, CP000822_1_106, CP000822_1_104